One subsystem of GCA_900537995.1 (dienerlab/2026_strain_course), a genome-scale metabolic model of an organism or community that the file does not name: 3 reactions.

reaction | equation | compartment | EC | gene rule | PMID
Cytidine aminohydrolase | H2O + H+ + Cytidine → NH3 + Uridine | cytosol | 3.5.4.5 | - | -
Deoxycytidine aminohydrolase | H2O + H+ + Deoxycytidine → NH3 + Deoxyuridine | cytosol | 3.5.4.5 | - | -
5'-deoxy-5-fluorocytidine aminohydrolase | H2O + H+ + 5'-Deoxy-5-fluorocytidine → NH3 + Doxifluridine | cytosol | 3.5.4.5 | - | -

Subsystem: pyrimidine deoxyribonucleosides salvage